One subsystem of Microcystis_aeruginosa_PCC_9809_net_KBase_model (jackmeersman/ComputationalBiologyResearch), a genome-scale metabolic model of Microcystis aeruginosa PCC 9809: 11 reactions and 11 genes.
The model file names no subsystems; reactions are grouped by the subsystem or pathway that their identifiers have in BiGG, VMH, KEGG or MetaCyc, so a group may be only a fragment of its pathway.

1. Glycerate NAD oxidoreductase, EC 1.1.1.60
   NAD + Glycerate ⇌ NADH + H+ + Tartronate semialdehyde  (cytosol_0)
   Genes: ((kb|g.24956.CDS.683 or kb|g.24956.CDS.2104)) or ((kb|g.24956.CDS.683 or kb|g.24956.CDS.2104))

2. Glycerate NADP oxidoreductase, EC 1.1.1.60
   NADP + Glycerate ⇌ NADPH + H+ + Tartronate semialdehyde  (cytosol_0)
   Genes: ((kb|g.24956.CDS.683 or kb|g.24956.CDS.2104)) or ((kb|g.24956.CDS.683 or kb|g.24956.CDS.2104))

3. 3 Hydroxybutanoyl CoA NADP oxidoreductase, EC 1.1.1.36
   NADP + (R)-3-Hydroxybutanoyl-CoA ⇌ NADPH + H+ + Acetoacetyl-CoA  (cytosol_0)
   Genes: ((kb|g.24956.CDS.327)) or ((kb|g.24956.CDS.327))

4. Oxalate:CoA ligase (AMP-forming), EC 6.2.1.8
   ATP + CoA + Oxalate ⇌ PPi + AMP + Oxalyl-CoA  (cytosol_0)
   Genes: kb|g.24956.CDS.3089

5. 10-Formyltetrahydrofolate amidohydrolase, EC 3.5.1.10
   H2O + 10-Formyltetrahydrofolate → Formate + H+ + Tetrahydrofolate  (cytosol_0)
   Genes: kb|g.24956.CDS.146

6. Formate:NAD+ oxidoreductase, EC 1.17.1.9, 1.2.1.2
   NAD + Formate → NADH + CO2  (cytosol_0)
   Genes: kb|g.24956.CDS.1908

7. glycine synthase, EC 1.4.4.2, 1.8.1.4, 2.1.2.10
   NAD + Glycine + Tetrahydrofolate ⇌ NADH + CO2 + NH3 + 5-10-Methylenetetrahydrofolate  (cytosol_0)
   Genes: kb|g.24956.CDS.5050

8. L-Glutamate:ferredoxin oxidoreductase (transaminating), EC 1.4.7.1
   2 L-Glutamate + 2 Oxidizedferredoxin ⇌ 2-Oxoglutarate + L-Glutamine + 2 H+ + 2 Reducedferredoxin  (cytosol_0)
   Genes: kb|g.24956.CDS.4459

9. 2 oxoglutarate glyoxylate succinaldehydetransferase decarboxylating, EC 2.2.1.5
   CO2 + 2-Hydroxy-3-oxoadipate ⇌ 2-Oxoglutarate + Glyoxalate + H+  (cytosol_0)
   Genes: kb|g.24956.CDS.5319

10. 2-Phosphoglycolate phosphohydrolase, EC 3.1.3.18
   H2O + 2-Phosphoglycolate → Phosphate + Glycolate  (cytosol_0)
   Genes: kb|g.24956.CDS.455

11. Glycolate oxygen 2 oxidoreductase, EC 1.1.3.15
   O2 + Glycolate → H2O2 + Glyoxalate  (cytosol_0)
   Genes: kb|g.24956.CDS.814

Genes: kb|g.24956.CDS.683, kb|g.24956.CDS.2104, kb|g.24956.CDS.327, kb|g.24956.CDS.3089, kb|g.24956.CDS.5050, kb|g.24956.CDS.814, kb|g.24956.CDS.146, kb|g.24956.CDS.4459, kb|g.24956.CDS.1908, kb|g.24956.CDS.455, kb|g.24956.CDS.5319

Subsystem: Glyoxylate and dicarboxylate metabolism